Exchange and demand reactions in Pseudomonas putida OUS82
Subsystem of Pseudomonas_putida_OUS82_RAST_fbamodel_SEED_model (opencobra/COBRA.papers), a genome-scale metabolic model of Pseudomonas putida OUS82. It holds 146 reactions.

Boundary reactions, extracellular_0, both ways: H+; Fumarate; Nitrite; Ornithine; Urea; Succinate; 4-Hydroxybenzoate; L-methionine R-oxide; Pb; Glycine; L-alanylglycine; ala-L-Thr-L; PPi; ala-L-glu-L; Salicin; L-Proline; Na+; Cd2+; Cbl; GLUM; D-Fructose; H2O; L-Glutamate; Ubiquinone-8; Ubiquinol-8; Cu2+; Glycerol-3-phosphate; L-Leucine; D-Mannitol; Cys-Gly; GLCN; NH3; L-Arginine; hexanesulfonate; Malonate; Maltose; Nicotinamide ribonucleotide; Glycerol; Gly-Met; Phosphate; GABA; L-Methionine; Zn2+; Choline; Palmitate; L-Histidine; ala-L-asp-L; Sucrose; L-Isoleucine; ethanesulfonate; Dulcose; Taurine; Gly-Phe; D-Serine; Spermidine; L-Serine; D-Methionine; L-Aspartate; N-Acetyl-D-glucosamine; Gly-Cys; L-Lysine; Ursin; Putrescine; Glucuronate; XAN; Gly-Gln; Allantoin; Sorbitol; Vitamin B12r; D-Galacturonate; D-Alanine; Cytosine; Mg; Molybdate; K+; D-Mannose; Thiamin; Thyminose; Acetoacetate; Butyrate; L-Lactate; Arsenate; Isethionate; butanesulfonate; BET; D-Mucic acid; L-Tryptophan; L-Malate; Gly-Tyr; Sulfate; fe3; Myristic acid; D-Glucarate; Phosphonate; Co2+; L-Methionine S-oxide; 2-Oxoglutarate; Hg2+; Ala-Leu; Nitrate; Aminoethanol; L-Cysteate; gly-asp-L; D-Glucose; MOPS; TRHL; D-Ribose; HYXN; Sulfoacetate; gly-pro-L; H2S2O3; Gly-Leu; L-Tyrosine; O2; Vitamin B12; gly-glu-L; L-Valine; methanesulfonate; Ala-Gln; Uracil; Arsenite; met-L-ala-L; gly-asn-L; ocdca; Ala-His; L-Phenylalanine; CO2; L-Cysteine; BIOT; Heme; L-Glutamine; Pyridoxal; Folate; S-Adenosyl-L-methionine; PAN; Riboflavin; L-Asparagine; Niacin; L-Alanine; L-Threonine; Cl-; Mn2+; Ca2+.

Boundary reactions, cytosol_0, both ways: glycogen(n-1); S-Adenosyl-4-methylthio-2-oxobutanoate; Biomass.